Gut microbiome atlas model msp_1071: Aminoacyl-tRNA biosynthesis
Organism: [Coprobacillus] sp. CAG:826 (metagenomic species pangenome msp_1071)
17 reactions.
The model file names no subsystems; reactions are grouped by the subsystem or pathway that their identifiers have in BiGG, VMH, KEGG or MetaCyc, so a group may be only a fragment of its pathway.

1. L-Tyrosine:tRNA(Tyr) ligase (AMP-forming), EC 6.1.1.1
   ATP + H+ + L-Tyrosine + tRNA(Tyr) => PPi + AMP + L-Tyrosyl-tRNA(Tyr)  (cytosol)

2. L-Alanine:tRNA(Ala) ligase (AMP-forming), EC 6.1.1.7
   ATP + L-Alanine + H+ + tRNA(Ala) => PPi + AMP + L-Alanyl-tRNA  (cytosol)

3. L-Arginine:tRNA(Arg) ligase (AMP-forming), EC 6.1.1.19
   ATP + L-Arginine + H+ + tRNA(Arg) => PPi + AMP + L-Arginyl-tRNA  (cytosol)

4. L-Asparagine:tRNA(Asn) ligase (AMP-forming), EC 6.1.1.22
   ATP + H+ + L-Asparagine + tRNA(Asn) => PPi + AMP + Asn-tRNA(Asn)  (cytosol)

5. L-Cysteine:tRNA(Cys) ligase (AMP-forming), EC 6.1.1.16
   ATP + H+ + L-Cysteine + tRNA(Cys) => PPi + AMP + L-Cysteinyl-tRNA(Cys)  (cytosol)

6. Glycine:tRNA(Gly) ligase (AMP-forming), EC 6.1.1.14
   ATP + Glycine + H+ + tRNA(Gly) => PPi + AMP + Glycyl-tRNA(Gly)  (cytosol)

7. L-Histidine:tRNA(His) ligase (AMP-forming), EC 6.1.1.21
   ATP + H+ + L-Histidine + tRNA(His) => PPi + AMP + L-Histidyl-tRNA(His)  (cytosol)

8. L-Isoleucine:tRNA(Ile) ligase (AMP-forming), EC 6.1.1.5
   ATP + H+ + L-Isoleucine + tRNA(Ile) => PPi + AMP + L-Isoleucyl-tRNA(Ile)  (cytosol)

9. L-Leucine:tRNA(Leu) ligase (AMP-forming), EC 6.1.1.4
   ATP + H+ + L-Leucine + tRNA(Leu) => PPi + AMP + L-Leucyl-tRNA  (cytosol)

10. L-Methionine:tRNAMet ligase (AMP-forming), EC 6.1.1.10
   ATP + L-Methionine + H+ + tRNA(Met) => PPi + AMP + L-Methionyl-tRNA  (cytosol)

11. L-Phenylalanine:tRNA(Ala) ligase (AMP-forming), EC 6.1.1.20
   ATP + L-Phenylalanine + H+ + tRNA(Phe) => PPi + AMP + L-Phenylalanyl-tRNA(Phe)  (cytosol)

12. L-Proline:tRNA(Pro) ligase (AMP-forming), EC 6.1.1.15
   ATP + H+ + L-Proline + tRNA(Pro) => PPi + AMP + L-Prolyl-tRNA(Pro)  (cytosol)

13. L-Serine:tRNA(Ser) ligase (AMP-forming), EC 6.1.1.11
   ATP + L-Serine + tRNA(Ser) => PPi + AMP + L-Seryl-tRNA(Ser)  (cytosol)

14. L-Threonine:tRNA(Thr) ligase (AMP-forming), EC 6.1.1.3
   ATP + L-Threonine + tRNA(Thr) => PPi + AMP + L-Threonyl-tRNA(Thr)  (cytosol)

15. L-Tryptophan -tRNA(Trp) ligase (AMP-forming), EC 6.1.1.2
   ATP + L-Tryptophan + H+ + tRNA(Trp) => PPi + AMP + L-Tryptophanyl-tRNA(Trp)  (cytosol)

16. L-Valine:tRNAVal ligase (AMP-forming), EC 6.1.1.9
   ATP + H+ + L-Valine + tRNA(Val) => PPi + AMP + L-Valyl-tRNA(Val)  (cytosol)

17. L-Aspartate:tRNA(Asp) ligase (AMP-forming), EC 6.1.1.12, 6.1.1.23
   ATP + L-Aspartate + H+ + tRNA(Asp) => PPi + AMP + L-Aspartyl-tRNA(Asp)  (cytosol)